AGORA2 Escherichia coli P0299438 9: Nucleotide salvage pathway
Organism: Escherichia coli P0299438 9
4 reactions and 4 genes.

reaction | equation | compartment | EC | gene rule | PMID
Adenine Phosphoribosyltransferase | Adenine + 5-Phospho-alpha-D-ribose 1-diphosphate → AMP + Diphosphate | cytosol | 2.4.2.7, 2.4.2.8 | ECP02994389_RS02285 | -
Guanine Phosphoribosyltransferase | Guanine + 5-Phospho-alpha-D-ribose 1-diphosphate → GMP + Diphosphate | cytosol | 2.4.2.22, 2.4.2.7, 2.4.2.8 | ECP02994389_RS00580 or ECP02994389_RS01495 | -
Hypoxanthine Phosphoribosyltransferase (Hypoxanthine) | Hypoxanthine + 5-Phospho-alpha-D-ribose 1-diphosphate → IMP + Diphosphate | cytosol | 2.4.2.8 | ECP02994389_RS00580 | -
uracil phosphoribosyltransferase | 5-Phospho-alpha-D-ribose 1-diphosphate + uracil → Diphosphate + UMP | cytosol | 2.4.2.9 | ECP02994389_RS13430 and unknown gene | -